One subsystem of C_symbiosum (DriesClose/Validation-PaRMMoSaHN), a genome-scale metabolic model of an organism or community that the file does not name: 30 reactions and 4 genes.

1. NAD+ phosphohydrolase, EC 3.6.1.23, 3.6.1.9, 3.6.1.19
   H2O + NAD -> 2 H+ + AMP + Nicotinamide ribonucleotide  (cytosol)
   Genes: NOEMGP_05320 or NOEMGP_09805

2. Nicotinamide ribonucleotide phosphohydrolase, EC 3.1.3.5
   H2O + Nicotinamide ribonucleotide -> Phosphate + N-Ribosylnicotinamide  (cytosol)
   Genes: NOEMGP_10495 or NOEMGP_15690

3. FAD nucleotidohydrolase, EC 3.6.1.23, 3.6.1.9, 3.6.1.19
   H2O + FAD -> 2 H+ + AMP + FMN  (cytosol)
   Genes: NOEMGP_05320 or NOEMGP_09805

4. Adenosine 5'-monophosphate phosphohydrolase, EC 3.1.3.5
   H2O + AMP -> Phosphate + Adenosine  (cytosol)
   Genes: NOEMGP_10495 or NOEMGP_15690

5. UDP-glucose glucophosphohydrolase, EC 3.6.1.23, 3.6.1.9, 3.6.1.19
   H2O + UDP-glucose -> 2 H+ + UMP + Glucose-1-phosphate  (cytosol)
   Genes: NOEMGP_05320 or NOEMGP_09805

6. Uridine 5'-monophosphate phosphohydrolase, EC 3.1.3.5
   H2O + UMP -> Phosphate + Uridine  (cytosol)
   Genes: NOEMGP_10495 or NOEMGP_15690

7. GTP diphosphohydrolase (diphosphate-forming), EC 3.6.1.23, 3.6.1.9, 3.6.1.19
   H2O + GTP -> PPi + 2 H+ + GMP  (cytosol)
   Genes: NOEMGP_05320 or NOEMGP_09805

8. Guanosine 5'-monophosphate phosphohydrolase, EC 3.1.3.5
   H2O + GMP -> Phosphate + Guanosine  (cytosol)
   Genes: NOEMGP_10495 or NOEMGP_15690

9. 3'-phosphoadenylyl-sulfate sulfohydrolase, EC 3.6.1.23, 3.6.1.9, 3.6.1.19
   H2O + 3-phosphoadenylylsulfate -> 2 H+ + Adenosine 3-5-bisphosphate + Sulfate  (cytosol)
   Genes: NOEMGP_05320 or NOEMGP_09805

10. Cytidine-5'-monophosphate phosphohydrolase, EC 3.1.3.5
   H2O + CMP -> Phosphate + Cytidine  (cytosol)
   Genes: NOEMGP_10495 or NOEMGP_15690

11. Uridine triphosphate pyrophosphohydrolase, EC 3.6.1.23, 3.6.1.9, 3.6.1.19
   H2O + UTP -> PPi + 2 H+ + UMP  (cytosol)
   Genes: NOEMGP_05320 or NOEMGP_09805

12. Inosine 5'-triphosphate pyrophosphohydrolase, EC 3.6.1.23, 3.6.1.9, 3.6.1.19
   H2O + ITP -> PPi + 2 H+ + IMP  (cytosol)
   Genes: NOEMGP_05320 or NOEMGP_09805

13. Inosine 5'-monophosphate phosphohydrolase, EC 3.1.3.5
   H2O + IMP -> Phosphate + Inosine  (cytosol)
   Genes: NOEMGP_10495 or NOEMGP_15690

14. Thymidylate 5'-phosphohydrolase, EC 3.1.3.5
   H2O + dTMP -> Phosphate + Thymidine  (cytosol)
   Genes: NOEMGP_10495 or NOEMGP_15690

15. 2'-Deoxycytidine 5'-monophosphate phosphohydrolase, EC 3.1.3.5
   H2O + dCMP -> Phosphate + Deoxycytidine  (cytosol)
   Genes: NOEMGP_10495 or NOEMGP_15690

16. 2'-Deoxyguanosine 5'-triphosphate diphosphohydrolase, EC 3.6.1.23, 3.6.1.9, 3.6.1.19
   H2O + dGTP -> PPi + 2 H+ + dGMP  (cytosol)
   Genes: NOEMGP_05320 or NOEMGP_09805

17. 2'-Deoxyguanosine 5'-monophosphate phosphohydrolase, EC 3.1.3.5
   H2O + dGMP -> Phosphate + Deoxyguanosine  (cytosol)
   Genes: NOEMGP_10495 or NOEMGP_15690

18. 2'-Deoxyadenosine 5'-monophosphate phosphohydrolase, EC 3.1.3.5
   H2O + dAMP -> Phosphate + Deoxyadenosine  (cytosol)
   Genes: NOEMGP_10495 or NOEMGP_15690

19. dUTP nucleotidohydrolase, EC 3.6.1.23, 3.6.1.9, 3.6.1.19
   H2O + dUTP -> PPi + 2 H+ + dUMP  (cytosol)
   Genes: NOEMGP_05320 or NOEMGP_09805

20. 2'-Deoxyuridine 5'-monophosphate phosphohydrolase, EC 3.1.3.5
   H2O + dUMP -> Phosphate + Deoxyuridine  (cytosol)
   Genes: NOEMGP_10495 or NOEMGP_15690

21. XTP pyrophosphohydrolase, EC 3.6.1.23, 3.6.1.9, 3.6.1.19
   H2O + XTP -> PPi + 2 H+ + XMP  (cytosol)
   Genes: NOEMGP_05320 or NOEMGP_09805

22. Xanthosine 5'-phosphate phosphohydrolase, EC 3.1.3.5
   H2O + XMP -> Phosphate + Xanthosine  (cytosol)
   Genes: NOEMGP_10495 or NOEMGP_15690

23. Deamino-NAD+ nucleotidohydrolase, EC 3.6.1.23, 3.6.1.9, 3.6.1.19
   H2O + Deamido-NAD -> 2 H+ + AMP + Nicotinate ribonucleotide  (cytosol)
   Genes: NOEMGP_05320 or NOEMGP_09805

24. Nicotinate D-ribonucleotide phosphohydrolase, EC 3.1.3.5
   H2O + Nicotinate ribonucleotide -> Phosphate + Nicotinate D-ribonucleoside  (cytosol)
   Genes: NOEMGP_10495 or NOEMGP_15690

25. Dephospho-CoA nucleotidohydrolase, EC 3.6.1.23, 3.6.1.9, 3.6.1.19
   H2O + Dephospho-CoA -> 2 H+ + AMP + Phosphopantetheine  (cytosol)
   Genes: NOEMGP_05320 or NOEMGP_09805

26. 2'-Deoxyinosine-5'-triphosphate pyrophosphohydrolase, EC 3.6.1.23, 3.6.1.9, 3.6.1.19
   H2O + dITP -> PPi + 2 H+ + dIMP  (cytosol)
   Genes: NOEMGP_05320 or NOEMGP_09805

27. 5'-nucleotidase (dIMP), EC 3.1.3.5
   H2O + dIMP -> Phosphate + Deoxyinosine  (cytosol)
   Genes: NOEMGP_10495 or NOEMGP_15690

28. 5'-ribonucleotide phosphohydrolase, EC 3.1.3.5
   H2O + 5'-Ribonucleotide -> Phosphate + H+ + Ribonucleoside  (cytosol)
   Genes: NOEMGP_10495 or NOEMGP_15690

29. Dinucleotide nucleotidohydrolase, EC 3.6.1.23, 3.6.1.9, 3.6.1.19
   H2O + Dinucleotide -> 2 Mononucleotide  (cytosol)
   Genes: NOEMGP_05320 or NOEMGP_09805

30. inosine triphosphate pyrophosphatase, EC 3.6.1.23, 3.6.1.9, 3.6.1.19
   H2O + 6-Thioinosine-5'-triphosphate -> PPi + H+ + 6-Thioinosine 5'-monophosphate  (cytosol)
   Genes: NOEMGP_05320 or NOEMGP_09805

Genes: NOEMGP_05320, NOEMGP_09805, NOEMGP_10495, NOEMGP_15690

Subsystem: tunicamycin biosynthesis